AGORA2 Blautia torques ERR2221189: Terpenoid backbone biosynthesis
Organism: Blautia torques ERR2221189
14 reactions and 10 genes.

reaction | equation | compartment | EC | gene rule | PMID
1-deoxy-D-xylulose 5-phosphate synthase | Glyceraldehyde 3-phosphate + H+ + Pyruvate => CO2 + 1-deoxy-D-xylulose 5-phosphate | cytosol | 4.1.3.37 | ERR2221189.contigs.RAST.CDS.995 or ERR2221189.contigs.RAST.CDS.587 | -
1-deoxy-D-xylulose reductoisomerase, reversible | 1-deoxy-D-xylulose 5-phosphate + H+ + NADPH <=> 2-C-methyl-D-erythritol 4-phosphate + NADP+ | cytosol | 1.1.1.267 | ERR2221189.contigs.RAST.CDS.1028 | -
2-C-methyl-D-erythritol 4-phosphate cytidylyltransferase | 2-C-methyl-D-erythritol 4-phosphate + CTP + H+ => 4-(cytidine 5-diphospho)-2-C-methyl-D-erythritol + Diphosphate | cytosol | 2.7.7.60 | ERR2221189.contigs.RAST.CDS.377 | -
4-(cytidine 5-diphospho)-2-C-methyl-D-erythritol kinase | 4-(cytidine 5-diphospho)-2-C-methyl-D-erythritol + ATP => 2-phospho-4-(cytidine 5-diphospho)-2-C-methyl-D-erythritol + ADP + H+ | cytosol | 2.7.1.148 | ERR2221189.contigs.RAST.CDS.895 | -
2-C-methyl-D-erythritol 2,4-cyclodiphosphate synthase | 2-phospho-4-(cytidine 5-diphospho)-2-C-methyl-D-erythritol => 2-C-methyl-D-erythritol 2,4-cyclodiphosphate + CMP | cytosol | 4.6.1.12 | ERR2221189.contigs.RAST.CDS.458 | -
2C-methyl-D-erythritol 2,4 cyclodiphosphate dehydratase | 2-C-methyl-D-erythritol 2,4-cyclodiphosphate + NADH => 1-hydroxy-2-methyl-2-(E)-butenyl 4-diphosphate + H2O + NAD+ | cytosol | 1.17.7.1 | ERR2221189.contigs.RAST.CDS.2535 | -
1-hydroxy-2-methyl-2-(E)-butenyl 4-diphosphate reductase (dmpp) | 1-hydroxy-2-methyl-2-(E)-butenyl 4-diphosphate + H+ + NADH => Dimethylallyl diphosphate + H2O + NAD+ | cytosol | 1.17.1.2 | ERR2221189.contigs.RAST.CDS.629 or ERR2221189.contigs.RAST.CDS.628 | -
4-hydroxy-3-methylbut-2-enyl diphosphate reductase (NADP), reversible | 1-hydroxy-2-methyl-2-(E)-butenyl 4-diphosphate + H+ + NADPH <=> Dimethylallyl diphosphate + H2O + NADP+ | cytosol | 1.17.1.2 | ERR2221189.contigs.RAST.CDS.628 or ERR2221189.contigs.RAST.CDS.629 | -
1-hydroxy-2-methyl-2-(E)-butenyl 4-diphosphate reductase (ipdp) | 1-hydroxy-2-methyl-2-(E)-butenyl 4-diphosphate + H+ + NADH => H2O + Isopentenyl diphosphate + NAD+ | cytosol | 1.17.1.2 | ERR2221189.contigs.RAST.CDS.628 or ERR2221189.contigs.RAST.CDS.629 | -
geranylgeranyltranstransferase | 2-trans,6-trans,10-trans-geranylgeranyl diphosphate(3-) + Isopentenyl diphosphate => all-trans-Pentaprenyl diphosphate + Diphosphate | cytosol | 2.5.1.81 | ERR2221189.contigs.RAST.CDS.637 | -
trans-pentaprenyltranstransferase | Isopentenyl diphosphate + all-trans-Pentaprenyl diphosphate => all-trans-Hexaprenyl diphosphate + Diphosphate | cytosol | 2.5.1.90 | ERR2221189.contigs.RAST.CDS.637 | -
trans-hexaprenyltranstransferase | all-trans-Hexaprenyl diphosphate + Isopentenyl diphosphate => all-trans-Heptaprenyl diphosphate + Diphosphate | cytosol | 2.5.1.30 | ERR2221189.contigs.RAST.CDS.637 and unknown gene | -
all-trans-Heptaprenyltransferase | all-trans-Heptaprenyl diphosphate + Isopentenyl diphosphate => all-trans-Octaprenyl diphosphate + Diphosphate | cytosol | 2.5.1.90 | - | -
isopentenyl-diphosphateNAD(P)+ oxidoreductase | 1-hydroxy-2-methyl-2-(E)-butenyl 4-diphosphate + H+ + NADPH => H2O + Isopentenyl diphosphate + NADP+ | cytosol | 1.17.1.2 | ERR2221189.contigs.RAST.CDS.629 or ERR2221189.contigs.RAST.CDS.628 | -